KBase model GCF_000226315.1: Reactions with no subsystem (part 2 of 2)
Organism: Micavibrio aeruginosavorus ARL-13
191 reactions and 166 genes.

reaction | equation | compartment | EC | gene rule | PMID
rxn05371_c0: 8-methyl-decanoyl-ACP:malonyl-[acyl-carrier-protein] C-acyltransferase (decarboxylating) | Malonyl-acyl-carrierprotein- + 8-methyl-decanoyl-ACP -> CO2 + ACP + 10-methyl-3-oxo-dodecanoyl-ACP | cytosol | 2.3.1.0 | MICA_RS11025 and MICA_RS04095 and MICA_RS04690 | -
rxn05372_c0: 10-methyl-3-oxo-dodecanoyl-ACP:NADP+ oxidoreductase | NADPH + H+ + 10-methyl-3-oxo-dodecanoyl-ACP <-> NADP + 10-methyl-3-hydroxy-dodecanoyl-ACP | cytosol | 1.1.1.0 | MICA_RS11005 and MICA_RS11170 and MICA_RS01575 | -
rxn05373_c0: 10-methyl-3-hydroxy-dodecanoyl-ACP hydro-lyase | 10-methyl-3-hydroxy-dodecanoyl-ACP -> H2O + 10-methyl-trans-dodec-2-enoyl-ACP | cytosol | 4.2.1.0 | - | -
rxn05436_c0: 10-methyl-trans-dodec-2-enoyl-ACP:NAD+ oxidoreductase (A-specific) | NADH + H+ + 10-methyl-trans-dodec-2-enoyl-ACP -> NAD + 10-methyl-dodecanoyl-ACP | cytosol | 1.3.1.0 | MICA_RS05170 and MICA_RS03715 | -
rxn05375_c0: 10-methyl-dodecanoyl-ACP:malonyl-[acyl-carrier-protein] C-acyltransferase (decarboxylating) | Malonyl-acyl-carrierprotein- + 10-methyl-dodecanoyl-ACP -> CO2 + ACP + 12-methyl-3-oxo-tetra-decanoyl-ACP | cytosol | 2.3.1.0 | MICA_RS11025 and MICA_RS04690 and MICA_RS04095 | -
rxn05376_c0: 12-methyl-3-oxo-tetra-decanoyl-ACP:NADP+ oxidoreductase | NADPH + H+ + 12-methyl-3-oxo-tetra-decanoyl-ACP <-> NADP + 12-methyl-3-hydroxy-tetra-decanoyl-ACP | cytosol | 1.1.1.0 | MICA_RS01575 and MICA_RS11005 and MICA_RS11170 | -
rxn05377_c0: 12-methyl-3-hydroxy-tetra-decanoyl-ACP hydro-lyase | 12-methyl-3-hydroxy-tetra-decanoyl-ACP -> H2O + 12-methyl-trans-tetra-dec-2-enoyl-ACP | cytosol | 4.2.1.0 | - | -
rxn05437_c0: 12-methyl-trans-tetra-dec-2-enoyl-ACP:NAD+ oxidoreductase (A-specific) | NADH + H+ + 12-methyl-trans-tetra-dec-2-enoyl-ACP -> NAD + 12-methyl-tetra-decanoyl-ACP | cytosol | 1.3.1.0 | MICA_RS05170 and MICA_RS03715 | -
rxn05379_c0: 12-methyl-tetra-decanoyl-ACP:malonyl-[acyl-carrier-protein] C-acyltransferase (decarboxylating) | Malonyl-acyl-carrierprotein- + 12-methyl-tetra-decanoyl-ACP -> CO2 + ACP + 14-methyl-3-oxo-hexa-decanoyl-ACP | cytosol | 2.3.1.0 | MICA_RS11025 and MICA_RS04095 and MICA_RS04690 | -
rxn05380_c0: 14-methyl-3-oxo-hexa-decanoyl-ACP:NADP+ oxidoreductase | NADPH + H+ + 14-methyl-3-oxo-hexa-decanoyl-ACP <-> NADP + 14-methyl-3-hydroxy-hexa-decanoyl-ACP | cytosol | 1.1.1.0 | MICA_RS01575 and MICA_RS11005 and MICA_RS11170 | -
rxn05381_c0: 14-methyl-3-hydroxy-hexa-decanoyl-ACP hydro-lyase | 14-methyl-3-hydroxy-hexa-decanoyl-ACP -> H2O + 14-methyl-trans-hexa-dec-2-enoyl-ACP | cytosol | 4.2.1.0 | - | -
rxn05438_c0: 14-methyl-trans-hexa-dec-2-enoyl-ACP:NAD+ oxidoreductase (A-specific) | NADH + H+ + 14-methyl-trans-hexa-dec-2-enoyl-ACP -> NAD + 14-methyl-hexa-decanoyl-ACP | cytosol | 1.3.1.0 | MICA_RS05170 and MICA_RS03715 | -
rxn10311_c0: anteisoheptadecanoyl-lipoteichoic acid synthesis (n=24), linked, N-acetylglucosamine substituted | 24 UDP-N-acetylglucosamine + Anteisoheptadecanoyllipoteichoic acid (n=24), linked, unsubstituted <-> 24 UDP + Anteisoheptadecanoyllipoteichoic acid (n=24), linked, N-acetyl-D-glucosamine | cytosol | 2.7.8.- | MICA_RS02310 | -
rxn00973_c0: citrate hydroxymutase | Citrate <-> Isocitrate | cytosol | 4.2.1.3 | MICA_RS08545 | -
rxn13783_c0: DNA replication | -> DNA replication | cytosol | - | MICA_RS07480 and MICA_RS07715 and MICA_RS05635 and MICA_RS09205 and MICA_RS02960 and MICA_RS01730 and MICA_RS01470 and MICA_RS02955 and MICA_RS06575 and MICA_RS09305 and MICA_RS08925 and MICA_RS05965 and MICA_RS04565 and MICA_RS07690 and MICA_RS06330 and MICA_RS03185 and MICA_RS01740 and MICA_RS00170 and MICA_RS01725 and MICA_RS00315 and MICA_RS03110 | -
rxn12637_c0: aminopeptidase | H2O + gly-asp-L <-> Glycine + L-Aspartate | cytosol | 3.4.13.18 | MICA_RS08435 or (MICA_RS00890 and MICA_RS00870) or MICA_RS05685 | -
rxn12846_c0: Gly-Phe aminopeptidase | H2O + Gly-Phe <-> Glycine + L-Phenylalanine | cytosol | 3.4.11.2 | MICA_RS08435 or (MICA_RS00890 and MICA_RS00870) or MICA_RS05685 | -
rxn12641_c0: aminopeptidase | H2O + L-alanylglycine <-> Glycine + L-Alanine | cytosol | 3.4.13.18 | MICA_RS08435 or (MICA_RS00890 and MICA_RS00870) or MICA_RS05685 | -
rxn12847_c0: Gly-Try aminopeptidase | H2O + Gly-Tyr <-> Glycine + L-Tyrosine | cytosol | 3.4.11.2 | MICA_RS08435 or (MICA_RS00890 and MICA_RS00870) or MICA_RS05685 | -
rxn12646_c0: aminopeptidase | H2O + Gly-Gln <-> Glycine + L-Glutamine | cytosol | 3.4.13.18 | MICA_RS08435 or (MICA_RS00890 and MICA_RS00870) or MICA_RS05685 | -
rxn12844_c0: Gly-Cys aminopeptidase | H2O + Gly-Cys <-> Glycine + L-Cysteine | cytosol | 3.4.11.2 | MICA_RS08435 or (MICA_RS00890 and MICA_RS00870) or MICA_RS05685 | -
rxn12634_c0: methionyl aminopeptidase | H2O + gly-glu-L <-> L-Glutamate + Glycine | cytosol | - | MICA_RS08435 or (MICA_RS00890 and MICA_RS00870) or MICA_RS05685 | -
rxn01210_c0: 10-Formyltetrahydrofolate:L-glutamate ligase (ADP-forming) | ATP + L-Glutamate + 10-Formyltetrahydrofolate -> ADP + Phosphate + H+ + 10-Formyl-THF-L-glutamate | cytosol | 6.3.2.12, 6.3.2.17 | MICA_RS00640 | -
rxn12640_c0: methionyl aminopeptidase | H2O + ala-L-glu-L <-> L-Glutamate + L-Alanine | cytosol | - | MICA_RS08435 or (MICA_RS00890 and MICA_RS00870) or MICA_RS05685 | -
rxn02339_c0: 4-Hydroxy-L-glutamate:2-oxoglutarate aminotransferase | 2-Oxoglutarate + 4-Hydroxy-L-glutamate <-> L-Glutamate + 4-Hydroxy-2-oxoglutarate | cytosol | 2.6.1.23 | MICA_RS01095 and MICA_RS07570 and MICA_RS04165 | -
rxn12644_c0: methionyl aminopeptidase | H2O + ala-L-Thr-L <-> L-Alanine + L-Threonine | cytosol | - | MICA_RS08435 or (MICA_RS00890 and MICA_RS00870) or MICA_RS05685 | -
rxn12639_c0: aminopeptidase | H2O + Ala-Gln <-> L-Alanine + L-Glutamine | cytosol | 3.4.13.18 | MICA_RS08435 or (MICA_RS00890 and MICA_RS00870) or MICA_RS05685 | -
rxn12633_c0: aminopeptidase | H2O + ala-L-asp-L <-> L-Alanine + L-Aspartate | cytosol | 3.4.13.18 | MICA_RS08435 or (MICA_RS00890 and MICA_RS00870) or MICA_RS05685 | -
rxn12642_c0: aminopeptidase | H2O + Ala-His <-> L-Alanine + L-Histidine | cytosol | 3.4.13.18 | MICA_RS08435 or (MICA_RS00890 and MICA_RS00870) or MICA_RS05685 | -
rxn12636_c0: methionyl aminopeptidase | H2O + H+ + met-L-ala-L <-> L-Alanine + L-Methionine | cytosol | - | MICA_RS08435 or (MICA_RS00890 and MICA_RS00870) or MICA_RS05685 | -
rxn12635_c0: aminopeptidase | H2O + Gly-Met <-> Glycine + L-Methionine | cytosol | 3.4.13.18 | MICA_RS08435 or (MICA_RS00890 and MICA_RS00870) or MICA_RS05685 | -
rxn12845_c0: Gly-Leu aminopeptidase | H2O + Gly-Leu <-> Glycine + L-Leucine | cytosol | 3.4.11.2 | MICA_RS08435 or (MICA_RS00890 and MICA_RS00870) or MICA_RS05685 | -
rxn12645_c0: methionyl aminopeptidase | H2O + gly-asn-L <-> Glycine + L-Asparagine | cytosol | - | MICA_RS08435 or (MICA_RS00890 and MICA_RS00870) or MICA_RS05685 | -
rxn11258_c0: para-aminobenzoate synthetase component II | L-Glutamine + Chorismate -> Pyruvate + L-Glutamate + H+ + ABEE | cytosol | - | - | -
rxn02185_c0: 2-Acetolactate pyruvate-lyase (carboxylating) | Pyruvate + 2-Hydroxyethyl-ThPP -> TPP + ALCTT | cytosol | 2.2.1.6 | - | -
rxn04989_c0: L-phenylalanine,tetrahydrobiopterin:oxygen oxidoreductase(4-hydroxylating) | O2 + L-Phenylalanine + Tetrahydrobiopterin -> L-Tyrosine + 4a-Hydroxytetrahydrobiopterin | cytosol | 1.14.16.1 | MICA_RS01265 | -
rxn03236_c0: 4a-hydroxytetrahydrobiopterin hydro-lyase | 4a-Hydroxytetrahydrobiopterin <-> H2O + Dihydrobiopterin | cytosol | 4.2.1.96 | MICA_RS03685 | -
rxn10060_c0: NAD kinase (dTTP) | NAD + TTP <-> NADP + H+ + dTDP | cytosol | 2.7.1.23 | MICA_RS08780 | -
rxn10307_c0: palmitoyl-lipoteichoic acid synthesis (n=24), linked, N-acetylglucosamine substituted | 24 UDP-N-acetylglucosamine + Palmitoyllipoteichoic acid (n=24), linked, unsubstituted <-> 24 UDP + Palmitoyllipoteichoic acid (n=24), linked, N-acetyl-D-glucosamine | cytosol | 2.7.8.- | MICA_RS02310 | -
rxn12638_c0: methionyl aminopeptidase | H2O + gly-pro-L -> Glycine + L-Proline | cytosol | - | MICA_RS08435 or (MICA_RS00890 and MICA_RS00870) or MICA_RS05685 | -
rxn02268_c0: (S)-2-methylbutanoyl-CoA:oxygen 2,3-oxidoreductase | O2 + 2 2-Methylbutyryl-CoA <-> 2 H2O + 2 Tiglyl-CoA | cytosol | 1.3.99.2 | MICA_RS04005 and MICA_RS04105 | -
rxn05248_c0: FACOAL150(anteiso) | ATP + CoA + fa4 -> PPi + AMP + fa4coa | cytosol | 6.2.1.3 | MICA_RS10705 and MICA_RS03985 and MICA_RS08480 | -
rxn10314_c0: anteisopentadecanoyl-lipoteichoic acid synthesis (n=24), linked, N-acetylglucosamine substituted | 24 UDP-N-acetylglucosamine + Anteisopentadecanoyllipoteichoic acid (n=24), linked, unsubstituted <-> 24 UDP + Anteisopentadecanoyllipoteichoic acid (n=24), linked, N-acetyl-D-glucosamine | cytosol | 2.7.8.- | MICA_RS02310 | -
rxn05450_c0: 14-methyl-trans-pentadec-2-enoyl-ACP:NAD+ oxidoreductase (A-specific) | NADH + H+ + 14-methyl-trans-pentadec-2-enoyl-ACP -> NAD + 14-methyl-pentadecanoyl-ACP | cytosol | 1.3.1.0 | MICA_RS03715 and MICA_RS05170 | -
rxn06673_c0: Acetyl-CoA:carbon-dioxide ligase (ADP-forming) | Acetyl-CoA + Carboxybiotin-carboxyl-carrier protein -> Malonyl-CoA + Holo-[carboxylase] | cytosol | 6.4.1.2 | MICA_RS06915 and MICA_RS00645 | -
rxn05448_c0: 10-methyl-trans-undec-2-enoyl-ACP:NAD+ oxidoreductase (A-specific) | NADH + H+ + 10-methyl-trans-undec-2-enoyl-ACP -> NAD + 10-methyl-undecanoyl-ACP | cytosol | 1.3.1.0 | MICA_RS03715 and MICA_RS05170 | -
rxn05425_c0: 10-methyl-undecanoyl-ACP:malonyl-[acyl-carrier-protein] C-acyltransferase (decarboxylating) | Malonyl-acyl-carrierprotein- + 10-methyl-undecanoyl-ACP -> CO2 + ACP + 12-methyl-3-oxo-tridecanoyl-ACP | cytosol | 2.3.1.0 | MICA_RS11025 and MICA_RS04690 and MICA_RS04095 | -
rxn05426_c0: 12-methyl-3-oxo-tridecanoyl-ACP:NADP+ oxidoreductase | NADPH + H+ + 12-methyl-3-oxo-tridecanoyl-ACP <-> NADP + 12-methyl-3-hydroxy-tridecanoyl-ACP | cytosol | 1.1.1.0 | MICA_RS11005 and MICA_RS11170 and MICA_RS01575 | -
rxn05446_c0: 6-methyl-trans-hept-2-enoyl-ACP:NAD+ oxidoreductase (A-specific) | NADH + H+ + 6-methyl-trans-hept-2-enoyl-ACP -> NAD + 6-methyl-heptanoyl-ACP | cytosol | 1.3.1.0 | MICA_RS03715 and MICA_RS05170 | -
rxn05417_c0: 6-methyl-heptanoyl-ACP:malonyl-[acyl-carrier-protein] C-acyltransferase (decarboxylating) | Malonyl-acyl-carrierprotein- + 6-methyl-heptanoyl-ACP -> CO2 + ACP + 8-methyl-3-oxo-nonanoyl-ACP | cytosol | 2.3.1.0 | MICA_RS11025 and MICA_RS04095 and MICA_RS04690 | -
rxn05418_c0: 8-methyl-3-oxo-nonanoyl-ACP:NADP+ oxidoreductase | NADPH + H+ + 8-methyl-3-oxo-nonanoyl-ACP <-> NADP + 8-methyl-3-hydroxy-nonanoyl-ACP | cytosol | 1.1.1.0 | MICA_RS11005 and MICA_RS11170 and MICA_RS01575 | -
rxn13784_c0: RNA transcription | -> RNA transcription | cytosol | - | MICA_RS10210 and MICA_RS07925 and MICA_RS10215 and MICA_RS05240 and MICA_RS10050 and MICA_RS09855 and MICA_RS07475 and MICA_RS07170 and MICA_RS10725 and MICA_RS11470 and MICA_RS07940 | -
rxn00058_c0: Ferrocytochrome-c:oxygen oxidoreductase | O2 + 4 H+ + 4 Cytochrome c2+ <-> 2 H2O + 4 Cytochrome c3+ | cytosol | 1.7.2.1, 1.9.3.1 | MICA_RS01190 or MICA_RS01185 or MICA_RS01135 | -
rxn05735_c0: aldehyde dehydrogenase (aminoacetaldehyde, NAD) | H2O + NAD + Aminoacetaldehyde -> NADH + Glycine + 2 H+ | cytosol | - | MICA_RS06970 | -
rxn12643_c0: aminopeptidase | H2O + Ala-Leu -> L-Alanine + L-Leucine | cytosol | 3.4.13.18 | MICA_RS08435 or (MICA_RS00890 and MICA_RS00870) or MICA_RS05685 | -
rxn05251_c0: FACOAL170(anteiso) | ATP + CoA + fa12 -> PPi + AMP + fa12coa | cytosol | 6.2.1.3 | MICA_RS10705 and MICA_RS03985 and MICA_RS08480 | -
rxn12224_c0: 2-octaprenyl-6-methoxyphenol hydroxylase | O2 + 2-Octaprenyl-6-methoxyphenol -> H2O + 2-Octaprenyl-6-methoxy-1,4-benzoquinone | cytosol | - | MICA_RS07840 and MICA_RS11495 | -
rxn13782_c0: Protein biosynthesis | -> Protein biosynthesis | cytosol | - | MICA_RS10650 and MICA_RS10655 and MICA_RS10225 and MICA_RS10195 and MICA_RS09820 and MICA_RS10105 and MICA_RS10125 and MICA_RS10055 and MICA_RS10110 and MICA_RS10695 and MICA_RS09950 and MICA_RS05215 and MICA_RS10175 and MICA_RS04955 and MICA_RS10045 and MICA_RS02395 and MICA_RS10230 and MICA_RS10135 and MICA_RS11475 and MICA_RS00155 and MICA_RS10080 and MICA_RS07160 and MICA_RS10115 and MICA_RS10120 and MICA_RS04835 and MICA_RS07180 and MICA_RS04945 and MICA_RS11435 and MICA_RS10090 and MICA_RS09270 and MICA_RS05970 and MICA_RS06320 and MICA_RS10145 and MICA_RS10165 and MICA_RS10170 and MICA_RS03845 and MICA_RS10200 and MICA_RS05695 and MICA_RS11955 and MICA_RS10155 and MICA_RS10150 and MICA_RS06235 and MICA_RS05700 and MICA_RS05460 and MICA_RS04830 and MICA_RS10975 and MICA_RS03195 and MICA_RS10095 and MICA_RS06955 and MICA_RS03365 and MICA_RS04290 and MICA_RS10160 and MICA_RS10665 and MICA_RS09350 and MICA_RS00715 and MICA_RS08845 and MICA_RS04960 and MICA_RS01720 and MICA_RS10100 and MICA_RS10140 and MICA_RS10180 and MICA_RS10245 and MICA_RS01745 and MICA_RS10060 and MICA_RS09235 and MICA_RS05465 and MICA_RS05010 and MICA_RS00530 and MICA_RS10130 and MICA_RS10965 and MICA_RS07445 and MICA_RS10085 and MICA_RS04680 | -
rxn00137_c0: Adenosine 3',5'-bisphosphate 3'-phosphohydrolase | H2O + Adenosine 3-5-bisphosphate -> Phosphate + AMP | cytosol | 3.1.3.7 | MICA_RS09760 and MICA_RS09775 and MICA_RS04765 | -
rxn00547_c0: ATP:D-fructose 6-phosphotransferase | ATP + D-Fructose <-> ADP + H+ + D-fructose-6-phosphate | cytosol | 2.7.1.1, 2.7.1.4 | MICA_RS03645 | -
rxn00559_c0: D-mannose-6-phosphate aldose-ketose-isomerase | D-mannose-6-phosphate <-> D-fructose-6-phosphate | cytosol | 5.3.1.8 | MICA_RS03760 | -
rxn00558_c0: D-glucose-6-phosphate aldose-ketose-isomerase | D-glucose-6-phosphate <-> D-fructose-6-phosphate | cytosol | 5.3.1.9 | MICA_RS09985 | -
rxn05460_c0: 3-Oxooctodecanoyl-ACP:malonyl-[acyl-carrier-protein] C-acyltransferase (decarboxylating) | hexadecanoyl-acp + Malonyl-acyl-carrierprotein- -> CO2 + ACP + 3-Oxooctodecanoyl-ACP | cytosol | 2.3.1.0 | MICA_RS11025 and MICA_RS04095 and MICA_RS04690 | -
rxn05461_c0: 3-Hydroxyoctodecanoyl-ACP:NADP+ oxidoreductase | NADPH + H+ + 3-Oxooctodecanoyl-ACP <-> NADP + 3-Hydroxyoctodecanoyl-ACP | cytosol | 1.1.1.0 | MICA_RS01575 and MICA_RS11005 and MICA_RS11170 | -
rxn10313_c0: isopentadecanoyl-lipoteichoic acid synthesis (n=24), linked, N-acetylglucosamine substituted | 24 UDP-N-acetylglucosamine + Isopentadecanoyllipoteichoic acid (n=24), linked, unsubstituted <-> 24 UDP + Isopentadecanoyllipoteichoic acid (n=24), linked, N-acetyl-D-glucosamine | cytosol | 2.7.8.- | MICA_RS02310 | -
rxn04132_c0: rxn04132 | H2O + 5-Hydroxyisourate -> CO2 + H+ + (R)-Allantoin | cytosol | - | - | -
rxn10310_c0: isoheptadecanoyl-lipoteichoic acid synthesis (n=24), linked, N-acetylglucosamine substituted | 24 UDP-N-acetylglucosamine + Isoheptadecanoyllipoteichoic acid (n=24), linked, unsubstituted <-> 24 UDP + Isoheptadecanoyllipoteichoic acid (n=24), linked, N-acetyl-D-glucosamine | cytosol | 2.7.8.- | MICA_RS02310 | -
rxn05247_c0: FACOAL140(ISO) | ATP + CoA + fa1 -> PPi + AMP + fa1coa | cytosol | 6.2.1.3 | MICA_RS10705 and MICA_RS03985 and MICA_RS08480 | -
rxn05445_c0: 4-methyl-trans-pent-2-enoyl-ACP:NAD+ oxidoreductase (A-specific) | NADH + H+ + 4-methyl-trans-pent-2-enoyl-ACP -> NAD + 4-methyl-pentanoyl-ACP | cytosol | 1.3.1.0 | MICA_RS03715 and MICA_RS05170 | -
rxn05413_c0: 4-methyl-pentanoyl-ACP:malonyl-[acyl-carrier-protein] C-acyltransferase (decarboxylating) | Malonyl-acyl-carrierprotein- + 4-methyl-pentanoyl-ACP -> CO2 + ACP + 6-methyl-3-oxo-heptanoyl-ACP | cytosol | 2.3.1.0 | MICA_RS11025 and MICA_RS04690 and MICA_RS04095 | -
rxn05414_c0: 6-methyl-3-oxo-heptanoyl-ACP:NADP+ oxidoreductase | NADPH + H+ + 6-methyl-3-oxo-heptanoyl-ACP <-> NADP + 6-methyl-3-hydroxy-heptanoyl-ACP | cytosol | 1.1.1.0 | MICA_RS01575 and MICA_RS11005 and MICA_RS11170 | -
rxn05449_c0: 12-methyl-trans-tridec-2-enoyl-ACP:NAD+ oxidoreductase (A-specific) | NADH + H+ + 12-methyl-trans-tridec-2-enoyl-ACP -> NAD + 12-methyl-tridecanoyl-ACP | cytosol | 1.3.1.0 | MICA_RS03715 and MICA_RS05170 | -
rxn05429_c0: 12-methyl-tridecanoyl-ACP:malonyl-[acyl-carrier-protein] C-acyltransferase (decarboxylating) | Malonyl-acyl-carrierprotein- + 12-methyl-tridecanoyl-ACP -> CO2 + ACP + 14-methyl-3-oxo-pentadecanoyl-ACP | cytosol | 2.3.1.0 | MICA_RS11025 and MICA_RS04095 and MICA_RS04690 | -
rxn05430_c0: 14-methyl-3-oxo-pentadecanoyl-ACP:NADP+ oxidoreductase | NADPH + H+ + 14-methyl-3-oxo-pentadecanoyl-ACP <-> NADP + 14-methyl-3-hydroxy-pentadecanoyl-ACP | cytosol | 1.1.1.0 | MICA_RS01575 and MICA_RS11005 and MICA_RS11170 | -
rxn07438_c0: peptide-methionine:thioredoxin-disulfide S-oxidoreductase | H2O + trdox + Peptide-L-methionine <-> trdrd + Peptide-L-methionine (R)-S-oxide | cytosol | 1.8.4.12 | MICA_RS09100 | -
rxn00743_c0: Glycerone phosphate phosphohydrolase (alkaline optimum) | H2O + Glycerone-phosphate -> Phosphate + Glycerone | cytosol | 3.1.3.1, 3.1.3.2 | MICA_RS01335 and MICA_RS01325 and MICA_RS00415 and MICA_RS08410 and MICA_RS00410 and MICA_RS11680 and MICA_RS08860 | -
rxn10202_c0: glycerol-3-phosphate: acyl-coa acyltransferase (16:0) | H+ + Glycerol-3-phosphate + Palmitoyl-CoA -> CoA + 1-hexadecanoyl-sn-glycerol 3-phosphate | cytosol | 2.3.1.15 | MICA_RS09180 and MICA_RS04685 | -
rxn10211_c0: palmitoyl-1-acylglycerol-3-phosphate O-acyltransferase | Palmitoyl-CoA + 1-hexadecanoyl-sn-glycerol 3-phosphate -> CoA + 1,2-dihexadecanoyl-sn-glycerol 3-phosphate | cytosol | 2.3.1.51 | MICA_RS07365 and MICA_RS06850 | -
rxn05252_c0: FACOAL170(ISO) | ATP + CoA + fa11 -> PPi + AMP + fa11coa | cytosol | 6.2.1.3 | MICA_RS10705 and MICA_RS03985 and MICA_RS08480 | -
rxn10309_c0: stearoyl-lipoteichoic acid synthesis (n=24), linked, N-acetylglucosamine substituted | 24 UDP-N-acetylglucosamine + Stearoyllipoteichoic acid (n=24), linked, unsubstituted <-> 24 UDP + Stearoyllipoteichoic acid (n=24), linked, N-acetyl-D-glucosamine | cytosol | 2.7.8.- | MICA_RS02310 | -
rxn05249_c0: FACOAL150(ISO) | ATP + CoA + fa3 -> PPi + AMP + fa3coa | cytosol | 6.2.1.3 | MICA_RS10705 and MICA_RS03985 and MICA_RS08480 | -
rxn01241_c0: Dihydrolipoamide:NAD+ oxidoreductase | NAD + Dihydrolipoamide <-> NADH + H+ + Lipoamide | cytosol | 1.8.1.4 | MICA_RS03080 or MICA_RS06100 | -
rxn10315_c0: isohexadecanoyl-lipoteichoic acid synthesis (n=24), linked, N-acetylglucosamine substituted | 24 UDP-N-acetylglucosamine + Isohexadecanoyllipoteichoic acid (n=24), linked, unsubstituted <-> 24 UDP + Isohexadecanoyllipoteichoic acid (n=24), linked, N-acetyl-D-glucosamine | cytosol | 2.7.8.- | MICA_RS02310 | -
rxn05447_c0: 8-methyl-trans-non-2-enoyl-ACP:NAD+ oxidoreductase (A-specific) | NADH + H+ + 8-methyl-trans-non-2-enoyl-ACP -> NAD + 8-methyl-nonanoyl-ACP | cytosol | 1.3.1.0 | MICA_RS03715 and MICA_RS05170 | -
rxn05421_c0: 8-methyl-nonanoyl-ACP:malonyl-[acyl-carrier-protein] C-acyltransferase (decarboxylating) | Malonyl-acyl-carrierprotein- + 8-methyl-nonanoyl-ACP -> CO2 + ACP + 10-methyl-3-oxo-undecanoyl-ACP | cytosol | 2.3.1.0 | MICA_RS11025 and MICA_RS04095 and MICA_RS04690 | -
rxn05422_c0: 10-methyl-3-oxo-undecanoyl-ACP:NADP+ oxidoreductase | NADPH + H+ + 10-methyl-3-oxo-undecanoyl-ACP <-> NADP + 10-methyl-3-hydroxy-undecanoyl-ACP | cytosol | 1.1.1.0 | MICA_RS11005 and MICA_RS11170 and MICA_RS01575 | -
rxn04133_c0: rxn04133 | H2O + 5-Hydroxyisourate -> CO2 + H+ + Allantoin | cytosol | - | - | -
rxn10308_c0: myristoyl-lipoteichoic acid synthesis (n=24), linked, N-acetylglucosamine substituted | 24 UDP-N-acetylglucosamine + Myristoyllipoteichoic acid (n=24), linked, unsubstituted <-> 24 UDP + Myristoyllipoteichoic acid (n=24), linked, N-acetyl-D-glucosamine | cytosol | 2.7.8.- | MICA_RS02310 | -
rxn06526_c0: protein-dithiol:NADP+ oxidoreductase | NADP + Protein dithiol <-> NADPH + H+ + Protein disulfide | cytosol | 1.8.1.8 | MICA_RS01085 | -
rxn05464_c0: trans-Octodec-2-enoyl-ACP:NAD+ oxidoreductase (A-specific) | NADH + H+ + trans-Octodec-2-enoyl-ACP -> NAD + Octodecanoyl-ACP | cytosol | 1.3.1.0 | MICA_RS05170 and MICA_RS03715 | -
rxn01923_c0: 2-Methylpropanoyl-CoA:oxygen 2,3-oxidoreductase | O2 + 2 Isobutyryl-CoA -> 2 H2O + 2 Methacrylyl-CoA | cytosol | 1.3.99.2 | MICA_RS04005 and MICA_RS04105 | -
rxn10312_c0: isotetradecanoyl-lipoteichoic acid synthesis (n=24), linked, N-acetylglucosamine substituted | 24 UDP-N-acetylglucosamine + Isotetradecanoyllipoteichoic acid (n=24), linked, unsubstituted <-> 24 UDP + Isotetradecanoyllipoteichoic acid (n=24), linked, N-acetyl-D-glucosamine | cytosol | 2.7.8.- | MICA_RS02310 | -
rxn12008_c0: rxn12008 | Isopentenyldiphosphate + all-trans-Heptaprenyl diphosphate -> PPi + H+ + Farnesylfarnesylgeraniol | cytosol | 2.5.1.- | - | -
rxn05229_c0: NCAIR synthetase and NCAIR mutase | ATP + H2CO3 + AIR -> ADP + Phosphate + H+ + 5'-Phosphoribosyl-4-carboxy-5-aminoimidazole | cytosol | - | - | -
rxn10336_c0: stearoyl-cardiolipin synthase | 2 Phosphatidylglycerol dioctadecanoyl -> Glycerol + Stearoylcardiolipin (B. subtilis) | cytosol | - | - | -
rxn04675_c0: menaquinone biosynthesis protein-related | 2-Oxoglutarate + H+ + Isochorismate -> CO2 + Pyruvate + SHCHC | cytosol | 2.5.1.64, 4.1.1.71, 4.1.3.- | - | -
rxn13906_c0: Spermidine dehydrogenase | 4-Aminobutanal + 1,3-Propanediamine + FADH2 -> H2O + FAD + H+ + Spermidine | cytosol | - | - | -
rxn12239_c0: 4-hydroxy-benzyl-alcohol dehydrogenase | NAD + 4-Hydroxy-benzylalcohol -> NADH + H+ + p-Hydroxybenzaldehyde | cytosol | - | - | -
rxn11951_c0: S-Adenosyl-L-methionine:tRNA (uracil-5-)-methyltransferase | S-Adenosyl-homocysteine + H+ + tRNA TpsiC -> S-Adenosyl-L-methionine + tRNA UpsiC | cytosol | 2.1.1.35 | - | -
rxn06459_c0: 5,10-Methylenetetrahydrofolate:tRNA-UpsiC (uracil-5-)-methyltransferase | 5-10-Methylenetetrahydrofolate + FADH2 + tRNA UpsiC -> FAD + H+ + Tetrahydrofolate + tRNA TpsiC | cytosol | 2.1.1.74 | - | -